A KEGG organism pathway
Organism: Listeria monocytogenes J0161 (Prokaryotes > Bacteria > Bacilli > Listeria)
Genes are placed on KEGG's reference pathway by orthology. The organism may not use every step.

Reaction sequence 1:
(1) Pyruvate => (S)-2-Acetolactate. (S)-2-Acetolactate + CO2 <=> 2 Pyruvate (R00226, EC 2.2.1.6). Catalysed by acetolactate synthase I/II/III large subunit: LMOG_01227, LMOG_01250; acetolactate synthase I/III small subunit: LMOG_01249.
(2) (S)-2-Acetolactate <=> 3-Hydroxy-3-methyl-2-oxobutanoic acid (R05071, EC 1.1.1.86). Catalysed by ketol-acid reductoisomerase: LMOG_01248.
(3) 3-Hydroxy-3-methyl-2-oxobutanoic acid => (R)-2,3-Dihydroxy-3-methylbutanoate. (R)-2,3-Dihydroxy-3-methylbutanoate + NADP+ <=> 3-Hydroxy-3-methyl-2-oxobutanoic acid + NADPH + H+ (R04440, EC 1.1.1.86). Catalysed by ketol-acid reductoisomerase: LMOG_01248.
* Alternative to steps 2-3: (S)-2-Acetolactate => (R)-2,3-Dihydroxy-3-methylbutanoate. (R)-2,3-Dihydroxy-3-methylbutanoate + NADP+ <=> (S)-2-Acetolactate + NADPH + H+ (R04439, EC 1.1.1.86). Catalysed by ketol-acid reductoisomerase: LMOG_01248.
(4) (R)-2,3-Dihydroxy-3-methylbutanoate => 3-Methyl-2-oxobutanoic acid. (R)-2,3-Dihydroxy-3-methylbutanoate <=> 3-Methyl-2-oxobutanoic acid + H2O (R04441, EC 4.2.1.9). Catalysed by dihydroxy-acid dehydratase: LMOG_01251.
(5) 3-Methyl-2-oxobutanoic acid <=> L-Valine. L-Valine + 2-Oxoglutarate <=> 3-Methyl-2-oxobutanoic acid + L-Glutamate (R01214, EC 2.6.1.42). Catalysed by branched-chain amino acid aminotransferase: LMOG_00748.
(6) New starting compound: 2-Oxobutanoate => (S)-2-Aceto-2-hydroxybutanoate. Pyruvate + 2-Oxobutanoate <=> (S)-2-Aceto-2-hydroxybutanoate + CO2 (R08648, EC 2.2.1.6). Catalysed by acetolactate synthase I/II/III large subunit: LMOG_01227, LMOG_01250; acetolactate synthase I/III small subunit: LMOG_01249.
(7) (S)-2-Aceto-2-hydroxybutanoate <=> (R)-3-Hydroxy-3-methyl-2-oxopentanoate (R05069, EC 1.1.1.86). Catalysed by ketol-acid reductoisomerase: LMOG_01248.
(8) (R)-3-Hydroxy-3-methyl-2-oxopentanoate => (R)-2,3-Dihydroxy-3-methylpentanoate. (R)-2,3-Dihydroxy-3-methylpentanoate + NADP+ <=> (R)-3-Hydroxy-3-methyl-2-oxopentanoate + NADPH + H+ (R05068, EC 1.1.1.86). Catalysed by ketol-acid reductoisomerase: LMOG_01248.
(9) (R)-2,3-Dihydroxy-3-methylpentanoate => (S)-3-Methyl-2-oxopentanoic acid. (R)-2,3-Dihydroxy-3-methylpentanoate <=> (S)-3-Methyl-2-oxopentanoic acid + H2O (R05070, EC 4.2.1.9). Catalysed by dihydroxy-acid dehydratase: LMOG_01251.
(10) (S)-3-Methyl-2-oxopentanoic acid <=> L-Isoleucine. L-Isoleucine + 2-Oxoglutarate <=> (S)-3-Methyl-2-oxopentanoic acid + L-Glutamate (R02199, EC 2.6.1.42). Catalysed by branched-chain amino acid aminotransferase: LMOG_00748.

Reaction sequence 2:
(1) Oxaloacetate + Acetyl-CoA => Citrate. Citrate + CoA <=> Acetyl-CoA + H2O + Oxaloacetate (R00351, EC 2.3.3.1, 2.3.3.5). Catalysed by citrate synthase: LMOG_00128.
(2) Citrate => Isocitrate. Citrate <=> cis-Aconitate + H2O (R01325, EC 4.2.1.3). Catalysed by aconitate hydratase: LMOG_00046. Then: Isocitrate <=> cis-Aconitate + H2O (R01900, EC 4.2.1.3). Catalysed by aconitate hydratase: LMOG_00046. Alternatively: Citrate <=> Isocitrate (R01324, EC 4.2.1.3). Catalysed by aconitate hydratase: LMOG_00046.
(3) Isocitrate => 2-Oxoglutarate. Isocitrate + NADP+ <=> Oxalosuccinate + NADPH + H+ (R01899, EC 1.1.1.42). Catalysed by isocitrate dehydrogenase: LMOG_00129. Then: Oxalosuccinate <=> 2-Oxoglutarate + CO2 (R00268, EC 1.1.1.42). Catalysed by isocitrate dehydrogenase: LMOG_00129. Alternatively: Isocitrate + NADP+ <=> 2-Oxoglutarate + CO2 + NADPH + H+ (R00267, EC 1.1.1.42). Catalysed by isocitrate dehydrogenase: LMOG_00129.

Reaction sequence 3:
(1) L-Glutamate => N-Acetyl-L-glutamate. Acetyl-CoA + L-Glutamate <=> CoA + N-Acetyl-L-glutamate (R00259, EC 2.3.1.1). Catalysed by glutamate N-acetyltransferase / amino-acid N-acetyltransferase: LMOG_00104.
(2) N-Acetyl-L-glutamate => N-Acetyl-L-glutamate 5-phosphate. ATP + N-Acetyl-L-glutamate <=> ADP + N-Acetyl-L-glutamate 5-phosphate (R02649, EC 2.7.2.8). Catalysed by acetylglutamate kinase: LMOG_00105.
(3) N-Acetyl-L-glutamate 5-phosphate => N-Acetyl-L-glutamate 5-semialdehyde. N-Acetyl-L-glutamate 5-semialdehyde + Orthophosphate + NADP+ <=> N-Acetyl-L-glutamate 5-phosphate + NADPH + H+ (R03443, EC 1.2.1.38). Catalysed by N-acetyl-gamma-glutamyl-phosphate reductase: LMOG_00103.
(4) N-Acetyl-L-glutamate 5-semialdehyde => N-Acetylornithine. N-Acetylornithine + 2-Oxoglutarate <=> N-Acetyl-L-glutamate 5-semialdehyde + L-Glutamate (R02283, EC 2.6.1.11). Catalysed by acetylornithine/N-succinyldiaminopimelate aminotransferase: LMOG_00106.
(5) N-Acetylornithine => L-Ornithine. N-Acetylornithine + L-Glutamate <=> L-Ornithine + N-Acetyl-L-glutamate (R02282, EC 2.3.1.35). Catalysed by glutamate N-acetyltransferase / amino-acid N-acetyltransferase: LMOG_00104.

Reaction sequence 4:
(1) 3-Methyl-2-oxobutanoic acid + Acetyl-CoA => alpha-Isopropylmalate. alpha-Isopropylmalate + CoA <=> Acetyl-CoA + 3-Methyl-2-oxobutanoic acid + H2O (R01213, EC 2.3.3.13). Catalysed by 2-isopropylmalate synthase: LMOG_01247.
(2) alpha-Isopropylmalate => (2R,3S)-3-Isopropylmalate. alpha-Isopropylmalate <=> 2-Isopropylmaleate + H2O (R03968, EC 4.2.1.33). Catalysed by 3-isopropylmalate/(R)-2-methylmalate dehydratase large subunit: LMOG_01245; 3-isopropylmalate/(R)-2-methylmalate dehydratase small subunit: LMOG_01244. Then: (2R,3S)-3-Isopropylmalate <=> 2-Isopropylmaleate + H2O (R04001, EC 4.2.1.33). Catalysed by 3-isopropylmalate/(R)-2-methylmalate dehydratase large subunit: LMOG_01245; 3-isopropylmalate/(R)-2-methylmalate dehydratase small subunit: LMOG_01244.
(3) (2R,3S)-3-Isopropylmalate => 4-Methyl-2-oxopentanoate. (2R,3S)-3-Isopropylmalate + NAD+ <=> (2S)-2-Isopropyl-3-oxosuccinate + NADH + H+ (R04426, EC 1.1.1.85). Catalysed by 3-isopropylmalate dehydrogenase: LMOG_01246. Then: 4-Methyl-2-oxopentanoate + CO2 <=> (2S)-2-Isopropyl-3-oxosuccinate (R01652). Non-enzymatic.

Reaction sequence 5:
(1) Pyruvate + Thiamin diphosphate => 2-(alpha-Hydroxyethyl)thiamine diphosphate. Pyruvate + Thiamin diphosphate <=> 2-(alpha-Hydroxyethyl)thiamine diphosphate + CO2 (R00014, EC 1.2.4.1, 2.2.1.6). Catalysed by pyruvate dehydrogenase E1 component subunit alpha: LMOG_00668; pyruvate dehydrogenase E1 component subunit beta: LMOG_00667; acetolactate synthase I/II/III large subunit: LMOG_01227, LMOG_01250; acetolactate synthase I/III small subunit: LMOG_01249.
(2) 2-(alpha-Hydroxyethyl)thiamine diphosphate + Enzyme N6-(lipoyl)lysine <=> [Dihydrolipoyllysine-residue acetyltransferase] S-acetyldihydrolipoyllysine + Thiamin diphosphate (R03270, EC 1.2.4.1). Catalysed by pyruvate dehydrogenase E1 component subunit alpha: LMOG_00668; pyruvate dehydrogenase E1 component subunit beta: LMOG_00667.
(3) [Dihydrolipoyllysine-residue acetyltransferase] S-acetyldihydrolipoyllysine => Acetyl-CoA + Enzyme N6-(dihydrolipoyl)lysine. Acetyl-CoA + Enzyme N6-(dihydrolipoyl)lysine <=> CoA + [Dihydrolipoyllysine-residue acetyltransferase] S-acetyldihydrolipoyllysine (R02569, EC 2.3.1.12). Catalysed by pyruvate dehydrogenase E2 component (dihydrolipoyllysine-residue acetyltransferase): LMOG_00666.
* Alternative to steps 1-3: Pyruvate => Acetyl-CoA. Pyruvate + CoA + NAD+ <=> Acetyl-CoA + CO2 + NADH + H+ (R00209, EC 1.2.1.104). Catalysed by pyruvate dehydrogenase E1 component subunit alpha: LMOG_00668; pyruvate dehydrogenase E1 component subunit beta: LMOG_00667; dihydrolipoyl dehydrogenase: LMOG_00336, LMOG_00665; pyruvate dehydrogenase E2 component (dihydrolipoyllysine-residue acetyltransferase): LMOG_00666. Alternatively: 2 Reduced ferredoxin + Acetyl-CoA + CO2 + 2 H+ <=> 2 Oxidized ferredoxin + Pyruvate + CoA (R01196, EC 1.2.7.1). Catalysed by pyruvate-ferredoxin/flavodoxin oxidoreductase: LMOG_00909. Alternatively: Pyruvate + CoA + Oxidized flavodoxin <=> Acetyl-CoA + CO2 + Reduced flavodoxin (R10866, EC 1.2.8.1). Catalysed by pyruvate-ferredoxin/flavodoxin oxidoreductase: LMOG_00909.
(4) Enzyme N6-(dihydrolipoyl)lysine => Enzyme N6-(lipoyl)lysine. Enzyme N6-(dihydrolipoyl)lysine + NAD+ <=> Enzyme N6-(lipoyl)lysine + NADH + H+ (R07618, EC 1.8.1.4). Catalysed by dihydrolipoyl dehydrogenase: LMOG_00336, LMOG_00665.

Reaction sequence 6 (genes listed for only part of it):
(1) Pyruvate => (R)-2-Methylmalate. Reaction R07399. No gene is listed for this step.
(2) (R)-2-Methylmalate => 2-Methylmaleate. (R)-2-Methylmalate <=> 2-Methylmaleate + H2O (R03896, EC 4.2.1.35). Catalysed by 3-isopropylmalate/(R)-2-methylmalate dehydratase large subunit: LMOG_01245; 3-isopropylmalate/(R)-2-methylmalate dehydratase small subunit: LMOG_01244.
(3) 2-Methylmaleate => D-erythro-3-Methylmalate. 2-Methylmaleate + H2O <=> D-erythro-3-Methylmalate (R03898, EC 4.2.1.35). Catalysed by 3-isopropylmalate/(R)-2-methylmalate dehydratase large subunit: LMOG_01245; 3-isopropylmalate/(R)-2-methylmalate dehydratase small subunit: LMOG_01244.
(4) D-erythro-3-Methylmalate => 2-Oxobutanoate. 2-Oxobutanoate + CO2 + NADH + H+ <=> D-erythro-3-Methylmalate + NAD+ (R00994, EC 1.1.1.85). Catalysed by 3-isopropylmalate dehydrogenase: LMOG_01246.

Further reactions:
* L-Aspartate => 4-Phospho-L-aspartate. ATP + L-Aspartate <=> ADP + 4-Phospho-L-aspartate (R00480, EC 2.7.2.4). Catalysed by aspartate kinase: LMOG_00265, LMOG_00489, LMOG_03211.
* 4-Phospho-L-aspartate => L-Aspartate 4-semialdehyde. L-Aspartate 4-semialdehyde + Orthophosphate + NADP+ <=> 4-Phospho-L-aspartate + NADPH + H+ (R02291, EC 1.2.1.11). Catalysed by aspartate-semialdehyde dehydrogenase: LMOG_00264.
* Links 2-Oxoglutarate + L-Phenylalanine and L-Glutamate + Phenylpyruvate. L-Phenylalanine + 2-Oxoglutarate <=> Phenylpyruvate + L-Glutamate (R00694, EC 2.6.1.1). Catalysed by aspartate aminotransferase: LMOG_01344.
* Links 2-Oxoglutarate + L-Tyrosine and L-Glutamate + 3-(4-Hydroxyphenyl)pyruvate. L-Tyrosine + 2-Oxoglutarate <=> 3-(4-Hydroxyphenyl)pyruvate + L-Glutamate (R00734, EC 2.6.1.1). Catalysed by aspartate aminotransferase: LMOG_01344.
* 2-Oxoglutarate => Succinyl-CoA. 2-Oxoglutarate + CoA + NAD+ <=> Succinyl-CoA + CO2 + NADH + H+ (R08549, EC 1.2.1.105). Catalysed by dihydrolipoyl dehydrogenase: LMOG_00336, LMOG_00665.
* 2-Oxoadipate => Glutaryl-CoA. 2-Oxoadipate + CoA + NAD+ <=> Glutaryl-CoA + CO2 + NADH + H+ (R01933, EC 1.2.1.-). Catalysed by dihydrolipoyl dehydrogenase: LMOG_00336, LMOG_00665.
* (S)-2-Acetolactate => (R)-Acetoin. (S)-2-Acetolactate <=> (R)-Acetoin + CO2 (R02948, EC 4.1.1.5). Catalysed by acetolactate decarboxylase: LMOG_01242.
* 3-Methyl-2-oxobutanoic acid => 2-Methylpropanoyl-CoA. 3-Methyl-2-oxobutanoic acid + CoA + NAD+ <=> 2-Methylpropanoyl-CoA + CO2 + NADH + H+ (R01210, EC 1.2.1.25). Catalysed by 2-oxoisovalerate dehydrogenase E1 component subunit alpha: LMOG_00335; 2-oxoisovalerate dehydrogenase E1 component subunit beta: LMOG_00334; dihydrolipoyl dehydrogenase: LMOG_00336, LMOG_00665; 2-oxoisovalerate dehydrogenase E2 component (dihydrolipoyl transacylase): LMOG_00333.
* 2-Oxobutanoate <=> (S)-2-Aminobutanoate. (S)-2-Aminobutanoate + 2-Oxoglutarate <=> 2-Oxobutanoate + L-Glutamate (R10991, EC 2.6.1.42). Catalysed by branched-chain amino acid aminotransferase: LMOG_00748.
* (S)-3-Methyl-2-oxopentanoic acid => (S)-2-Methylbutanoyl-CoA. (S)-3-Methyl-2-oxopentanoic acid + CoA + NAD+ <=> (S)-2-Methylbutanoyl-CoA + CO2 + NADH + H+ (R03171, EC 1.2.1.25). Catalysed by 2-oxoisovalerate dehydrogenase E1 component subunit alpha: LMOG_00335; 2-oxoisovalerate dehydrogenase E1 component subunit beta: LMOG_00334; dihydrolipoyl dehydrogenase: LMOG_00336, LMOG_00665; 2-oxoisovalerate dehydrogenase E2 component (dihydrolipoyl transacylase): LMOG_00333.
* Oxaloacetate <=> L-Aspartate. L-Aspartate + 2-Oxoglutarate <=> Oxaloacetate + L-Glutamate (R00355, EC 2.6.1.1). Catalysed by aspartate aminotransferase: LMOG_01344.
* alpha-Isopropylmalate => (2R,3S)-3-Isopropylmalate. (2R,3S)-3-Isopropylmalate <=> alpha-Isopropylmalate (R10170, EC 4.2.1.33). Catalysed by 3-isopropylmalate/(R)-2-methylmalate dehydratase large subunit: LMOG_01245; 3-isopropylmalate/(R)-2-methylmalate dehydratase small subunit: LMOG_01244.
* (2R,3S)-3-Isopropylmalate => 4-Methyl-2-oxopentanoate. (2R,3S)-3-Isopropylmalate + NAD+ <=> 4-Methyl-2-oxopentanoate + CO2 + NADH + H+ (R10052, EC 1.1.1.85). Catalysed by 3-isopropylmalate dehydrogenase: LMOG_01246.
* 4-Methyl-2-oxopentanoate <=> L-Leucine. L-Leucine + 2-Oxoglutarate <=> 4-Methyl-2-oxopentanoate + L-Glutamate (R01090, EC 2.6.1.42). Catalysed by branched-chain amino acid aminotransferase: LMOG_00748.
* 4-Methyl-2-oxopentanoate => 3-Methylbutanoyl-CoA. 4-Methyl-2-oxopentanoate + CoA + NAD+ <=> 3-Methylbutanoyl-CoA + CO2 + NADH + H+ (R01651, EC 1.2.1.25). Catalysed by 2-oxoisovalerate dehydrogenase E1 component subunit alpha: LMOG_00335; 2-oxoisovalerate dehydrogenase E1 component subunit beta: LMOG_00334; dihydrolipoyl dehydrogenase: LMOG_00336, LMOG_00665; 2-oxoisovalerate dehydrogenase E2 component (dihydrolipoyl transacylase): LMOG_00333.
* 2-(2'-Methylthio)ethylmalic acid <=> 3-(2'-Methylthio)ethylmalic acid (R08620, EC 4.2.1.170). Catalysed by 3-isopropylmalate/(R)-2-methylmalate dehydratase large subunit: LMOG_01245.
* Links 2-Oxo-5-methylthiopentanoic acid and Homomethionine. 2-Oxo-5-methylthiopentanoic acid + L-Amino acid <=> Homomethionine + 2-Oxo acid (R08622, EC 2.6.1.-). Catalysed by branched-chain amino acid aminotransferase: LMOG_00748.
* 2-(3'-Methylthio)propylmalic acid <=> 3-(3'-Methylthio)propylmalic acid (R08624, EC 4.2.1.170). Catalysed by 3-isopropylmalate/(R)-2-methylmalate dehydratase large subunit: LMOG_01245.
* Links 2-Oxo-6-methylthiohexanoic acid and Dihomomethionine. 2-Oxo-6-methylthiohexanoic acid + L-Amino acid <=> Dihomomethionine + 2-Oxo acid (R08626, EC 2.6.1.-). Catalysed by branched-chain amino acid aminotransferase: LMOG_00748.
* 2-(4'-Methylthio)butylmalic acid <=> 3-(4'-Methylthio)butylmalic acid (R08628, EC 4.2.1.170). Catalysed by 3-isopropylmalate/(R)-2-methylmalate dehydratase large subunit: LMOG_01245.
* 2-(5'-Methylthio)pentylmalic acid <=> 3-(5'-Methylthio)pentylmalic acid (R08634, EC 4.2.1.170). Catalysed by 3-isopropylmalate/(R)-2-methylmalate dehydratase large subunit: LMOG_01245.
* 2-(6'-Methylthio)hexylmalic acid <=> 3-(6'-Methylthio)hexylmalic acid (R08641, EC 4.2.1.170). Catalysed by 3-isopropylmalate/(R)-2-methylmalate dehydratase large subunit: LMOG_01245.
* 2-(7'-Methylthio)heptylmalic acid <=> 3-(7'-Methylthio)heptylmalic acid (R08645, EC 4.2.1.170). Catalysed by 3-isopropylmalate/(R)-2-methylmalate dehydratase large subunit: LMOG_01245.

Name of this pathway: 2-Oxocarboxylic acid metabolism - Listeria monocytogenes J0161
KEGG pathway lmj01210
Class: Pathway map

2-Oxocarboxylic acids, also called 2-oxo acids and alpha-keto acids, are the most elementary set of metabolites that includes pyruvate (2-oxopropanoate), 2-oxobutanoate, oxaloacetate (2-oxosuccinate) and 2-oxoglutarate. This diagram illustrates the architecture of chain extension and modification reaction modules for 2-oxocarboxylic acids. The chain extension module RM001 is a tricarboxylic pathway where acetyl-CoA derived carbon is used to extend the chain length by one. The chain modification modules RM002 (including RM032) and RM033, together with a reductive amination step (RC00006 or RC00036), generate basic and branched-chain amino acids, respectively. The modification module RM030 is used in the biosynthesis of glucosinolates, a class of plant secondary metabolites, for conversion to oxime followed by addition of thio-glucose moiety. Furthermore, the chain extension from 2-oxoadipate to 2-oxosuberate is followed by coenzyme B biosynthesis in methonogenic archaea.

Modules complete in this genome:
* Valine/isoleucine biosynthesis, pyruvate => valine / 2-oxobutanoate => isoleucine (M00019)
* Ornithine biosynthesis, glutamate => ornithine (M00028)
* Citrate cycle, first carbon oxidation, oxaloacetate => 2-oxoglutarate (M00010)
* Leucine biosynthesis, 2-oxoisovalerate => 2-oxoisocaproate (M00432)
* Pyruvate oxidation, pyruvate => acetyl-CoA (M00307)

Related pathways:
* Citrate cycle (TCA cycle); Arginine biosynthesis; Alanine, aspartate and glutamate metabolism; Glycine, serine and threonine metabolism; Cysteine and methionine metabolism; Valine, leucine and isoleucine biosynthesis; Lysine biosynthesis; Lysine degradation; Pyruvate metabolism; Propanoate metabolism; Methane metabolism
